A KEGG organism pathway
Organism: Cyanobacterium sp. DS4 (Prokaryotes > Bacteria > Cyanobacteriota > Cyanobacterium)
Projected from a reference pathway through KEGG orthologs, so not all of it need apply to this organism.
Only part of this genome's gene assignments is listed here.

## Genes
mraY (Dongsha4_10765): phospho-N-acetylmuramoyl-pentapeptide-transferase [K01000; EC 2.7.8.13]
alr (Dongsha4_05670): alanine racemase [K01775; EC 5.1.1.1]
Dongsha4_02095: UDP-N-acetylmuramoyl-tripeptide--D-alanyl-D-alanine ligase [K01929; EC 6.3.2.10]
murG (Dongsha4_13025): UDP-N-acetylglucosamine--N-acetylmuramyl-(pentapeptide) pyrophosphoryl-undecaprenol N-acetylglucosamine transferase [K02563; EC 2.4.1.227]

The pathway described above: Vancomycin resistance - Cyanobacterium sp. DS4
KEGG pathway cyd01502
Class: Human Diseases > Drug resistance: antimicrobial
